One subsystem of The Consensus Genome-Scale Metabolic Model of Yeast (hongzhonglu/digital_cell_course), a genome-scale metabolic model of Saccharomyces cerevisiae S288C: 17 reactions and 13 genes.

1. acyl-CoA:sterol acyltransferase (oleoyl-CoA:ergosterol), ER membrane, EC 2.3.1.26
   oleoyl-CoA + ergosterol => coenzyme A + ergosteryl oleate  (endoplasmic reticulum membrane)
   Genes: ARE1 or ARE2
   Evidence: PMID 10672016
   MetaNetX MNXR119161
   Note: rxnDirection curated (PR #227)

2. C-8 sterol isomerase, EC 5.-.-.-
   fecosterol => episterol  (cytoplasm)
   Genes: ERG2
   KEGG R07497; MetaNetX MNXR96432

3. C-s24 sterol reductase, EC 1.3.1.71
   ergosta-5,7,22,24(28)-tetraen-3beta-ol + H+ + NADPH => ergosterol + NADP(+)  (endoplasmic reticulum)
   Genes: ERG4
   KEGG R05641; MetaNetX MNXR96407

4. lanosterol synthase, EC 5.4.99.7
   (S)-2,3-epoxysqualene => lanosterol  (cytoplasm)
   Genes: ERG7
   KEGG R03199; MetaNetX MNXR101117

5. cytochrome P450 lanosterol 14-alpha-demethylase (NADP), EC 1.14.13.70, 1.6.2.4
   2 H+ + lanosterol + 3 NADPH + 3 oxygen => 4,4-dimethyl-5alpha-cholesta-8,14,24-trien-3beta-ol + formate + 4 H2O + 3 NADP(+)  (cytoplasm)
   Genes: ERG11 and NCP1
   Evidence: PMID 10622712
   KEGG R05640; MetaNetX MNXR109729

6. C-14 sterol reductase, EC 1.3.1.70
   4,4-dimethyl-5alpha-cholesta-8,14,24-trien-3beta-ol + H+ + NADPH => 14-demethyllanosterol + NADP(+)  (cytoplasm)
   Genes: ERG24
   KEGG R05639; MetaNetX MNXR109728

7. C-4 sterol methyl oxidase (4,4-dimethylzymosterol), EC 1.14.13.72
   14-demethyllanosterol [cytoplasm] + 5 H+ [cytoplasm] + 3 oxygen [cytoplasm] + 6 Ferrocytochrome b5 [endoplasmic reticulum membrane] => 4beta-methylzymosterol-4alpha-carboxylic acid [cytoplasm] + 4 H2O [cytoplasm] + 6 Ferricytochrome b5 [endoplasmic reticulum membrane]
   Genes: ERG25
   KEGG R07509; MetaNetX MNXR111130
   Note: model.S(601,217) curated (PR #222)

8. C-3 sterol dehydrogenase (4-methylzymosterol), EC 1.1.1.170
   4beta-methylzymosterol-4alpha-carboxylic acid + NAD => 3-dehydro-4-methylzymosterol + carbon dioxide + NADH  (cytoplasm)
   Genes: ERG26
   MetaNetX MNXR128630
   Note: model.S(601,211) curated (PR #222)

9. C-3 sterol keto reductase (4-methylzymosterol), EC 1.1.1.270
   3-dehydro-4-methylzymosterol + H+ + NADPH => 4alpha-methylzymosterol + NADP(+)  (cytoplasm)
   Genes: ERG27
   KEGG R07495; MetaNetX MNXR111123

10. C-4 methyl sterol oxidase, EC 1.14.13.72
   4alpha-methylzymosterol + H+ + NADPH + oxygen => H2O + NADP(+) + zymosterol intermediate 1a  (cytoplasm)
   Genes: ERG25
   MetaNetX MNXR128521

11. C-3 sterol dehydrogenase, EC 1.1.1.170
   NADP(+) + zymosterol intermediate 1c => carbon dioxide + NADPH + zymosterol intermediate 2  (cytoplasm)
   Genes: ERG26
   Evidence: PMID 22194828
   Note: model.S(601,210) curated (PR #222)

12. C-3 sterol keto reductase (zymosterol), EC 1.1.1.270
   H+ + NADPH + zymosterol intermediate 2 => NADP(+) + zymosterol  (cytoplasm)
   Genes: ERG27
   MetaNetX MNXR123719

13. cholestenol delta-isomerase, lumped reaction
   oxygen + S-adenosyl-L-methionine + zymosterol => ergosta-5,7,22,24(28)-tetraen-3beta-ol + H+ + 2 H2O + S-adenosyl-L-homocysteine  (cytoplasm)
   MetaNetX MNXR96688

14. C-4 methyl sterol oxidase, EC 1.14.13.72
   H+ + NADPH + oxygen + zymosterol intermediate 1a => 2 H2O + NADP(+) + zymosterol intermediate 1b  (cytoplasm)
   Genes: ERG25
   MetaNetX MNXR128522

15. C-4 methyl sterol oxidase, EC 1.14.13.72
   NADPH + oxygen + zymosterol intermediate 1b => H2O + NADP(+) + zymosterol intermediate 1c  (cytoplasm)
   Genes: ERG25
   Evidence: PMID 22194828
   Note: model.S(601,216) curated (PR #222)

16. squalene epoxidase (NADP), EC 1.14.14.17
   H+ + NADPH + oxygen + squalene => (S)-2,3-epoxysqualene + H2O + NADP(+)  (endoplasmic reticulum)
   Genes: ERG1
   Evidence: PMID 10622712
   KEGG R02874; MetaNetX MNXR104447

17. squalene synthase, EC 2.5.1.21
   2 farnesyl diphosphate + H+ + NADPH => 2 diphosphate + NADP(+) + squalene  (cytoplasm)
   Genes: ERG9
   KEGG R06223; MetaNetX MNXR104529

Subsystem: Steroid biosynthesis